AGORA2 Escherichia coli STEC DG131 3: Propanoate metabolism
Organism: Escherichia coli STEC DG131 3
11 reactions and 14 genes.

reaction | equation | compartment | EC | gene rule | PMID
AACOAT: Acetoacetyl Coenzyme A:Acetate Coa-Transferase | Acetoacetate + ATP + Coenzyme A => Acetoacetyl-CoA + AMP + Diphosphate | cytosol | 6.2.1.16 | unknown gene and BD81_RS14285 | -
MMM2r: Methylmalonyl-CoA mutase | Succinyl-CoA <=> (R)-methylmalonyl-CoA(5-) | cytosol | 5.4.99.2 | BD81_RS20000 | -
OBTFL: 2-Oxobutanoate formate lyase | 2-Oxobutanoate + Coenzyme A => Formate + Propanoyl-CoA | cytosol | 2.3.1.54 | (BD81_RS21270 or BD81_RS08380 or BD81_RS25830 or BD81_RS07740) or BD81_RS21270 | -
MCITS: 2-Methylcitrate Synthase | Water + Oxaloacetate + Propanoyl-CoA => 2-methylcitrate(3-) + Coenzyme A + proton | cytosol | 2.3.3.5 | BD81_RS04535 | -
MCITD: 2-methylcitrate dehydratase | 2-methylcitrate(3-) => (Z)-but-2-ene-1,2,3-tricarboxylate + Water | cytosol | 4.2.1.79 | BD81_RS04540 | -
MICITD: 2-methylisocitrate dehydratase | (Z)-but-2-ene-1,2,3-tricarboxylate + Water => (2S,3R)-3-hydroxybutane-1,2,3-tricarboxylate | cytosol | 4.2.1.99 | - | -
MCITL2: methylisocitrate lyase | (2S,3R)-3-hydroxybutane-1,2,3-tricarboxylate <=> Pyruvate + Succinate | cytosol | 4.1.3.30 | BD81_RS04530 | -
PTA2: Phosphate acetyltransferase | hydrogenphosphate + Propanoyl-CoA => Coenzyme A + Propanoyl phosphate | cytosol | 2.3.1.8 | BD81_RS17075 | -
PPAKr: Propionate kinase | ADP + Propanoyl phosphate <=> ATP + Propionate | cytosol | 2.7.2.1 | (BD81_RS21275 or BD81_RS17070) or BD81_RS21275 | -
ACCOAL: Acetate Coenzyme A Ligase (ADP-Forming) | ATP + Coenzyme A + Propionate => ADP + hydrogenphosphate + Propanoyl-CoA | cytosol | 6.2.1.13 | BD81_RS04545 and BD81_RS26495 | -
ACS2: Acetyl Coenzyme A Synthase (Propionate) | ATP + Coenzyme A + Propionate => AMP + Propanoyl-CoA + Diphosphate | cytosol | 6.2.1.17 | BD81_RS04545 | -